One subsystem of Model Exported from COBRA Toolbox (emilpaulitz/PCM), a genome-scale metabolic model of an organism or community that the file does not name: 5 reactions and 4 genes.

reaction | equation | compartment | EC | gene rule | PMID
L-Valine:2-oxoglutarate aminotransferase | alpha-Ketoglutarate, 2-Oxoglutarate + L-Valine <-> Glutamate + 3-Methyl-2-oxobutanoate | chloroplast | 2.6.1.42 | ATAre_2_3G45000 | -
(R)-2,3-Dihydroxy-3-methylbutanoate hydro-lyase | (R)-2,3-dihydroxy-3-methylbutanoate <-> H2O, water + 3-Methyl-2-oxobutanoate | chloroplast | 4.2.1.9 | ATAre_2_3G33010 | -
pyruvate:pyruvate acetaldehydetransferase (decarboxylating); | 2 Pyruvate + H+, proton -> CO2, carbon dioxide + 2-Acetolactate | chloroplast | 2.2.1.6 | ATAre_2_3G43920 | -
2,3-Dihydroxy-3-methylbutanoate:NADP+ oxidoreductase (isomerizing) | NADPH + H+, proton + 2-Acetolactate <-> NADP+ + (R)-2,3-dihydroxy-3-methylbutanoate | chloroplast | 1.1.1.86 | ATAre_2_3G53560 | -
(R)-2,3-dihydroxy-3-methylbutanoate:NADP+ oxidoreductase (isomerizing) | NADP+ + (R)-2,3-dihydroxy-3-methylbutanoate <-> NADPH + H+, proton + 2-Acetolactate | chloroplast | 1.1.1.86 | ATAre_2_3G53560 | -

Subsystem: MetaCyc:L-valine biosynthesis